One subsystem of Lactobacillus rhamnosus strain Lrh23 (Tjmoutinho/Lactobacillus), a genome-scale metabolic model of Lacticaseibacillus rhamnosus: 4 reactions and 2 genes.
The model file names no subsystems; reactions are grouped by the subsystem or pathway that their identifiers have in BiGG, VMH, KEGG or MetaCyc, so a group may be only a fragment of its pathway.

- NADH + H+ + Dihydrobiopterin <-> NAD + Tetrahydrobiopterin in the cytosol. 5,6,7,8-tetrahydrobiopterin:NAD+ oxidoreductase (EC 1.5.1.34, 1.6.99.7), encoded by 47715_._143_._peg_._2577.
- NADPH + H+ + Dihydrobiopterin <-> NADP + Tetrahydrobiopterin in the cytosol. 5,6,7,8-tetrahydrobiopterin:NADP+ oxidoreductase (EC 1.5.1.34), encoded by 47715_._143_._peg_._2577.
- ATP + L-Glutamate + Dihydropteroate -> ADP + Phosphate + H+ + Dihydrofolate in the cytosol. 7,8-dihydropteroate:L-glutamate ligase (ADP-forming) (EC 6.3.2.12, 6.3.2.17), encoded by 47715_._143_._peg_._2310 and 47715_._143_._peg_._2310.
- ATP + L-Glutamate + Tetrahydrofolate -> ADP + Phosphate + H+ + THF-L-glutamate in the cytosol. Tetrahydrofolate:L-glutamate gamma-ligase (ADP-forming) (EC 6.3.2.17), encoded by 47715_._143_._peg_._2310 and 47715_._143_._peg_._2310.

Subsystem: Folate biosynthesis